Path2Models BMID000000141483: Glutathione metabolism
Organism: Streptococcus pyogenes serotype M12 (strain MGAS2096)
8 reactions and 8 genes.
The model assigns no subsystems; reactions are grouped by the KEGG pathway of their KEGG reaction, so a group may be only a fragment of its pathway. Arrows are two-way because the pipeline did not curate directions.

reaction | equation | compartment | EC | gene rule | PMID
R04951 | H2O + R-S-Cysteinylglycine ⇌ S-alkyl-L-cysteine + glycine | intracellular | 3.4.11.1, 3.4.11.2, 3.4.11.23, 3.4.13.- | MGAS2096_Spy1008 or MGAS2096_Spy0864 or MGAS2096_Spy1290 | -
L-cysteinylglycine dipeptidase | H2O + L-cysteinylglycine ⇌ glycine + L-cysteine zwitterion | intracellular | 3.4.11.1, 3.4.11.2, 3.4.11.23, 3.4.13.-, 3.4.13.18, 3.4.13.3 | MGAS2096_Spy1008 or MGAS2096_Spy0864 or MGAS2096_Spy1290 | -
RX:glutathione R-transferase | hexyl group + R-S-Glutathione ⇌ glutathione + RX | intracellular | 2.5.1.18 | MGAS2096_Spy0791 | -
glutathione:hydrogen-peroxide oxidoreductase | hydrogen peroxide + 2 glutathione ⇌ glutathione disulfide(2-) + 2 H2O | intracellular | 1.11.1.9 | MGAS2096_Spy0514 or MetaCyc_GH2N_566_MONOMER | -
glutathione:NADP+ oxidoreductase | H(+) + glutathione disulfide(2-) + NADPH ⇌ NADP(+) + 2 glutathione | intracellular | 1.6.4.2, 1.8.1.7 | MGAS2096_Spy0692 or MetaCyc_GH2N_745_MONOMER | -
glutathione:lipid-hydroperoxide oxidoreductase | lipid + glutathione disulfide(2-) + 2 H2O ⇌ alkyl hydroperoxide + 2 glutathione | intracellular | 1.11.1.12 | MetaCyc_GH2N_566_MONOMER | -
D-glucose-6-phosphate:NADP+ 1-oxidoreductase | H(+) + 6-O-phosphono-D-glucono-1,5-lactone + NADPH ⇌ NADP(+) + beta-D-glucose 6-phosphate(2-) | intracellular | 1.1.1.49 | - | -
6-phospho-D-gluconate:NADP+ 2-oxidoreductase (decarboxylating) | CO(2) + D-ribulose 5-phosphate(2-) + NADPH ⇌ 6-phosphonatooxy-D-gluconate + NADP(+) | intracellular | 1.1.1.-, 1.1.1.44 | - | -